A KEGG organism pathway
Organism: Corynebacterium diphtheriae HC04 (Prokaryotes > Bacteria > Actinomycetota > Corynebacterium)
The steps and any description are KEGG's general ones. This genome's genes are matched to them by orthology.

[Reaction sequence 1]
(1) L-Glutamate => N-Acetyl-L-glutamate. Acetyl-CoA + L-Glutamate <=> CoA + N-Acetyl-L-glutamate (R00259, EC 2.3.1.1). Catalysed by glutamate N-acetyltransferase / amino-acid N-acetyltransferase: argJ (CDHC04_1083); N-acetylglutamate synthase: CDHC04_1967.
(2) N-Acetyl-L-glutamate => N-Acetyl-L-glutamate 5-phosphate. ATP + N-Acetyl-L-glutamate <=> ADP + N-Acetyl-L-glutamate 5-phosphate (R02649, EC 2.7.2.8). Catalysed by acetylglutamate kinase: argB (CDHC04_1084).
(3) N-Acetyl-L-glutamate 5-phosphate => N-Acetyl-L-glutamate 5-semialdehyde. N-Acetyl-L-glutamate 5-semialdehyde + Orthophosphate + NADP+ <=> N-Acetyl-L-glutamate 5-phosphate + NADPH + H+ (R03443, EC 1.2.1.38). Catalysed by N-acetyl-gamma-glutamyl-phosphate reductase: CDHC04_1082.
(4) N-Acetyl-L-glutamate 5-semialdehyde => N-Acetylornithine. N-Acetylornithine + 2-Oxoglutarate <=> N-Acetyl-L-glutamate 5-semialdehyde + L-Glutamate (R02283, EC 2.6.1.11). Catalysed by acetylornithine/N-succinyldiaminopimelate aminotransferase: argD (CDHC04_1085).
(5) N-Acetylornithine <=> L-Ornithine. N-Acetylornithine + L-Glutamate <=> L-Ornithine + N-Acetyl-L-glutamate (R02282, EC 2.3.1.35). Catalysed by glutamate N-acetyltransferase / amino-acid N-acetyltransferase: argJ.

[Reaction sequence 2]
(1) Carbamoyl phosphate + L-Ornithine => L-Citrulline. Carbamoyl phosphate + L-Ornithine <=> Orthophosphate + L-Citrulline (R01398, EC 2.1.3.3). Catalysed by ornithine carbamoyltransferase: argF (CDHC04_1086).
(2) L-Citrulline + L-Aspartate => N-(L-Arginino)succinate. ATP + L-Citrulline + L-Aspartate <=> AMP + Diphosphate + N-(L-Arginino)succinate (R01954, EC 6.3.4.5). Catalysed by argininosuccinate synthase: argG (CDHC04_1088).
(3) N-(L-Arginino)succinate => L-Arginine + Fumarate. N-(L-Arginino)succinate <=> Fumarate + L-Arginine (R01086, EC 4.3.2.1). Catalysed by argininosuccinate lyase: argH (CDHC04_1089).

[Reaction sequence 3 (genes listed for only part of it)]
(1) Ammonia => L-Glutamine. ATP + L-Glutamate + Ammonia <=> ADP + Orthophosphate + L-Glutamine (R00253, EC 6.3.1.2). Catalysed by glutamine synthetase: glnA1 (CDHC04_1556), glnA2 (CDHC04_1569).
(2) L-Glutamine => Carbamoyl phosphate. 2 ATP + L-Glutamine + HCO3- + H2O <=> 2 ADP + Orthophosphate + L-Glutamate + Carbamoyl phosphate (R00575, EC 6.3.5.5). Catalysed by carbamoyl-phosphate synthase large subunit: carB (CDHC04_1241); carbamoyl-phosphate synthase small subunit: carA (CDHC04_1242).
(3) Carbamoyl phosphate => L-Citrulline. Reaction R01398 (argF), as in step 1 of reaction sequence 2.
(4) L-Citrulline => N-(L-Arginino)succinate. Reaction R01954 (argG), as in step 2 of reaction sequence 2.
(5) N-(L-Arginino)succinate => L-Arginine. Reaction R01086 (argH), as in step 3 of reaction sequence 2.
(6) L-Arginine => CO2 + Ammonia. Reaction R13308. No gene is listed for this step.

[Further reactions]
* L-Glutamate <=> Ammonia. L-Glutamate + NADP+ + H2O <=> 2-Oxoglutarate + Ammonia + NADPH + H+ (R00248, EC 1.4.1.4). Catalysed by glutamate dehydrogenase (NADP+): gdh (CDHC04_1460).
* L-Glutamine => Ammonia. L-Glutamine + H2O <=> L-Glutamate + Ammonia (R00256, EC 6.3.5.5). Catalysed by carbamoyl-phosphate synthase large subunit: carB; carbamoyl-phosphate synthase small subunit: carA.
* 2-Oxoglutarate => L-Glutamate. L-Alanine + 2-Oxoglutarate <=> Pyruvate + L-Glutamate (R00258, EC 2.6.1.2). Catalysed by alanine-synthesizing transaminase: alaT (CDHC04_2060).

[Compounds on the reference map, across all species]
CO2; Ammonia; L-Glutamate; 2-Oxoglutarate; L-Aspartate; L-Arginine; L-Glutamine; L-Ornithine; Urea; Fumarate; Carbamoyl phosphate; HCO3-; L-Citrulline; N-Acetylornithine; N-Acetyl-L-glutamate; Urea-1-carboxylate; N-Acetyl-L-glutamate 5-semialdehyde; N-(L-Arginino)succinate; N-Acetyl-L-glutamate 5-phosphate; N-Acetyl-L-citrulline; LysW-L-glutamate; LysW-L-glutamyl 5-phosphate; LysW-L-glutamate 5-semialdehyde; LysW-L-ornithine

Name of this pathway: Arginine biosynthesis - Corynebacterium diphtheriae HC04
KEGG pathway cda00220
Class: Metabolism > Amino acid metabolism

[Modules complete in this genome]
* Ornithine biosynthesis, glutamate => ornithine (M00028)
* Arginine biosynthesis, ornithine => arginine (M00844)

[Related pathways]
* Citrate cycle (TCA cycle); Pyrimidine metabolism; Alanine, aspartate and glutamate metabolism; Arginine and proline metabolism; D-Amino acid metabolism; Nitrogen metabolism
